One subsystem of 382_genome (pavan-kumar-s/community_modelling), a genome-scale metabolic model of an organism or community that the file does not name: 4 reactions and 7 genes.

- H2O + L-Glutamine → NH3 + L-Glutamate in the cytosol. L-Glutamine amidohydrolase (EC 6.3.5.5, 2.7.2.9), encoded by NODE_1_3318045_3321263 and NODE_1_3316879_3318024 and NODE_1_631140_631727 and (NODE_1_3948658_3946997 or NODE_1_122636_121713 or NODE_1_3801993_3802922). KEGG R00256; MetaNetX MNXR100030.
- H2O + D-Glutamine → NH3 + D-Glutamate in the cytosol. D-Glutamine amidohydrolase (EC 3.5.1.38, 3.5.1.2), encoded by NODE_1_631140_631727 and (NODE_1_3948658_3946997 or NODE_1_122636_121713 or NODE_1_3801993_3802922). KEGG R01579; MetaNetX MNXR107063.
- ATP + L-Aspartate + tRNA(Asn) → PPi + H+ + AMP + Asp-tRNA(Asn) in the cytosol. L-Aspartate:tRNAAsn ligase (AMP-forming) (EC 6.1.1.23), encoded by NODE_1_430702_428945. KEGG R03647; MetaNetX MNXR96102.
- ATP + L-Aspartate + tRNA(Asp) ⇌ PPi + H+ + AMP + L-Aspartyl-tRNA(Asp) in the cytosol. L-Aspartate:tRNA(Asp) ligase (AMP-forming) (EC 6.1.1.12), encoded by NODE_1_430702_428945. KEGG R05577; MetaNetX MNXR96101.

Subsystem: L-asparagine biosynthesis III (tRNA-dependent)